One subsystem of KBase model GCF_000007825.1, a genome-scale metabolic model of Bacillus cereus ATCC 14579: 4 reactions and 5 genes.
The model file names no subsystems; reactions are grouped by the subsystem or pathway that their identifiers have in BiGG, VMH, KEGG or MetaCyc, so a group may be only a fragment of its pathway.

reaction | equation | compartment | EC | gene rule | PMID
D-erythrose 4-phosphate:NAD+ oxidoreductase | H2O + NAD + D-Erythrose4-phosphate -> NADH + 2 H+ + 4-Phosphoerythronate | cytosol | 1.2.1.72 | BC5140 | -
O-Phospho-4-hydroxy-L-threonine phospho-lyase (adding water) | H2O + 4-(Phosphonooxy)-threonine -> Phosphate + 4-Hydroxy-L-threonine | cytosol | 4.2.3.1 | BC1965 | -
Pyridoxal 5-phosphate synthase | L-Glutamine + Glyceraldehyde3-phosphate + D-Ribulose5-phosphate -> 3 H2O + Phosphate + Pyridoxal phosphate + L-Glutamate + H+ | cytosol | - | BC0016 or BC0015 | -
O-Phospho-4-hydroxy-L-threonine:2-oxoglutarate aminotransferase | 2-Oxoglutarate + 4-(Phosphonooxy)-threonine <-> L-Glutamate + 2-Oxo-3-hydroxy-4-phosphobutanoate | cytosol | 2.6.1.52 | BC3249 | -

Subsystem: Vitamin B6 metabolism